filled_rev_v2_KBase_model (marichards/methanococcus): Terpenoid backbone biosynthesis
Organism: an organism or community that the file does not name
7 reactions and 4 genes.
The model file names no subsystems; reactions are grouped by the subsystem or pathway that their identifiers have in BiGG, VMH, KEGG or MetaCyc, so a group may be only a fragment of its pathway.

1. Hexaprenyl-pyrophosphate-synthase, EC 2.5.1.83
   all-trans-Hexaprenyl diphosphate + 3 PPi => Farnesyldiphosphate + 3 Isopentenyldiphosphate  (cytosol_0)
   Genes: unknown gene

2. trans,trans-Farnesyl-diphosphate:isopentenyl-diphosphate, EC 2.5.1.29
   Farnesyldiphosphate + Isopentenyldiphosphate => PPi + Geranylgeranyl diphosphate  (cytosol_0)
   Genes: kb|g.575.peg.45

3. Isopentenyl-diphosphate delta3-delta2-isomerase, EC 5.3.3.2
   Isopentenyldiphosphate <=> DMAPP  (cytosol_0)
   Genes: kb|g.575.peg.43

4. Dimethylallyl-diphosphate:isopentenyl-diphosphate, EC 2.5.1.1
   Isopentenyldiphosphate + DMAPP <=> Geranyldiphosphate + PPi  (cytosol_0)
   Genes: kb|g.575.peg.45

5. Geranyl-diphosphate:isopentenyl-diphosphate geranyltrans-transferase, EC 2.5.1.10
   Isopentenyldiphosphate + Geranyldiphosphate <=> Farnesyldiphosphate + PPi  (cytosol_0)
   Genes: kb|g.575.peg.45

6. Mevalonate NADP oxidoreductase CoA acylating, EC 1.1.1.34
   HMG-CoA + 2 NADPH + 2 H+ => Mevalonic acid + CoA + 2 NADP  (cytosol_0)
   Genes: kb|g.575.peg.87

7. ATP:(R)-mevalonate 5-phosphotransferase, EC 2.7.1.36
   Mevalonic acid + ATP <=> ADP + 5-phosphomevalonate  (cytosol_0)
   Genes: kb|g.575.peg.1335